Arginine and proline metabolism in an organism or community that the file does not name
Subsystem of 1496.2357.PATRIC.KEGGprot.bhi (csbl/cdifficile_diet_interactions), a genome-scale metabolic model of an organism or community that the file does not name. It holds 23 reactions and 47 genes.
The model file names no subsystems; reactions are grouped by the subsystem or pathway that their identifiers have in BiGG, VMH, KEGG or MetaCyc, so a group may be only a fragment of its pathway.
Gene identifiers with a prefix, such as rle:pRL100433, appear to be sequence matches in KEGG and can belong to other species.

1. Urea-1-carboxylate amidohydrolase, EC 3.5.1.54
   Allophanate + H2O + 3 H+ → 2 CO2 + 2 NH3  (cytosol)
   Genes: rle:pRL100433 or ndp:E2C04_14660

2. 5-Aminopentanoate:lipoate oxidoreductase (cyclizing), EC 1.21.4.1
   (R)-Lipoic acid + 5-Aminopentanoate ⇌ D-Proline + Dihydrolipoate  (cytosol)
   Genes: btp:D805_1400 or deu:DBW_0111 or toc:Toce_1679 or toc:Toce_1683 or ccha:ELD05_12230 or cdf:CD630_32410 or cdf:CD630_04420 or cdf:CD630_32440 or aft:BBF96_15365

3. L-erythro-4-Hydroxyglutamate:2-oxoglutarate aminotransferase, EC 2.6.1.1, 2.6.1.23
   (2S,4R)-2-amino-4-hydroxypentanedioate + 2-Oxoglutarate ⇌ (2R)-2-hydroxy-4-oxopentanedioate + L-Glutamate  (cytosol)
   Genes: cdf:CD630_01070 or phar:NCTC13077_00461 or cdf:CD630_13390 or pdc:CDIF630_03092

4. Amino-Acid N-Acetyltransferase, EC 2.3.1.1
   Acetyl-CoA + L-Glutamate → N-Acetyl-L-glutamate + CoA + H+  (cytosol)
   Genes: psyt:DSAG12_03930 or mfz:AOB57_009545 or cdf:CD630_20330 or dsy:DSY1415

5. 2-N-acetyl-L-ornithine:L-glutamate N-acetyltransferase, EC 2.3.1.35
   L-Glutamate + N-Acetylornithine ⇌ Ornithine + N-Acetyl-L-glutamate  (cytosol)
   Genes: cdf:CD630_20330

6. Carbamoyl-phosphate:L-ornithine carbamoyltransferase, EC 2.1.3.3
   Ornithine + Carbamoylphosphate → Phosphate + Citrulline + H+  (cytosol)
   Genes: csci:HDCHBGLK_00892 or cdf:CD630_20300

7. N-acetyl-L-citrulline amidohydrolase, EC 3.5.1.16
   N-Acetyl-L-citrulline + H2O ⇌ Acetate + Citrulline  (cytosol)
   Genes: cdf:CD630_03030

8. 2-N-acetyl-L-ornithine amidohydrolase, EC 3.5.1.14, 3.5.1.16
   N-Acetylornithine + H2O ⇌ Acetate + Ornithine  (cytosol)
   Genes: cdf:CD630_03030

9. L-Ornithine Ammonia-Lyase (Cyclizing; L-Proline-Forming), EC 4.3.1.12
   Ornithine → L-Proline + NH3  (cytosol)
   Genes: cdf:CD630_05440

10. 1-pyrroline-5-carboxylate reductase, EC 1.5.1.2
   L-Proline + NADP ⇌ 1-Pyrroline-5-carboxylate + NADPH + 2 H+  (cytosol)
   Genes: cdf:CD630_14950 or cdf:CD630_32810 or tphg:FUT81_06700 or fpla:A4U99_07255

11. 1-pyrroline-5-carboxylate reductase, EC 1.5.1.2
   NAD + L-Proline ⇌ NADH + 2 H+ + 1-Pyrroline-5-carboxylate  (cytosol)
   Genes: cdf:CD630_14950 or cdf:CD630_32810 or tphg:FUT81_06700 or fpla:A4U99_07255

12. Proline Racemase, EC 5.1.1.4
   L-Proline → D-Proline  (cytosol)
   Genes: cdf:CD630_32370 or apra:G3A50_21160

13. Ornithine Decarboxylase, EC 4.1.1.17
   Ornithine + H+ → CO2 + Putrescine  (cytosol)
   Genes: nsh:GXM_10276

14. Acetyl-Coa:Putrescine N-Acetyltransferase, EC 2.3.1.57
   Acetyl-CoA + Putrescine → N-Acetylputrescine + CoA + H+  (cytosol)
   Genes: fno:Fnod_1206 or bmyc:DJ92_5606 or erd:G7062_03840 or cdf:CD630_12120 or cad:Curi_c28520

15. 4-Guanidinobutanamide amidohydrolase, EC 3.5.1.4
   4-Guanidinobutanamide + H2O → 4-Guanidinobutanoate + NH3  (cytosol)
   Genes: fbt:D770_25305 or lagg:B0E33_10030 or vei:Veis_0353

16. Creatinine amidohydrolase, EC 3.5.2.10
   Creatinine + H2O ⇌ Creatine  (cytosol)
   Genes: crs:FQB35_12790

17. N4-Acetylaminobutanal:NAD+ oxidoreductase, EC 1.2.1.3
   N4-Acetylaminobutanal + H2O + NAD ⇌ 4-Acetamidobutanoate + NADH + 2 H+  (cytosol)
   Genes: cdf:CD630_22060

18. 4-Aminobutyraldehyde:NAD+ oxidoreductase, EC 1.2.1.3
   4-Aminobutanal + H2O + NADP ⇌ GABA + NADPH + 2 H+  (cytosol)
   Genes: cdf:CD630_22060

19. Creatinine iminohydrolase, EC 3.5.4.1, 3.5.4.21
   H2O + H+ + Creatinine ⇌ N-Methylhydantoin + NH3  (cytosol)
   Genes: loki:Lokiarch_40350

20. N-Methylimidazolidine-2,4-dione amidohydrolase (ATP-hydrolysing), EC 3.5.2.14
   N-Methylhydantoin + 2 H2O + ATP → N-Carbamoylsarcosine + ADP + Phosphate + 2 H+  (cytosol)
   Genes: emu:EMQU_0249 or rhu:A3Q40_03845

21. rxn05124, EC 1.4.3.-, 1.4.3.M3
   gamma-L-Glutamylputrescine + H2O + O2 → gamma-glutamyl-gamma-butyraldehyde + NH3 + H2O2  (cytosol)
   Genes: btt:HD73_0482 or bcoh:BC6307_06830

22. Atp:L-Arginine Nomega-Phosphotransferase, EC 2.7.3.3
   ATP + L-Arginine ⇌ Phosphoarginine + ADP + H+  (cytosol)
   Genes: nsa:Nitsa_0767

23. Agmatinase, EC 3.5.3.11
   Agmatine + H2O → Urea + Putrescine  (cytosol)
   Genes: cdf:CD630_08910

Genes: csci:HDCHBGLK_00892, cdf:CD630_20300, rle:pRL100433, ndp:E2C04_14660, cdf:CD630_14950, cdf:CD630_32810, tphg:FUT81_06700, fpla:A4U99_07255, btp:D805_1400, deu:DBW_0111, toc:Toce_1679, toc:Toce_1683, ccha:ELD05_12230, cdf:CD630_32410, cdf:CD630_04420, cdf:CD630_32440, aft:BBF96_15365, cdf:CD630_01070, phar:NCTC13077_00461, cdf:CD630_13390, pdc:CDIF630_03092, psyt:DSAG12_03930, mfz:AOB57_009545, cdf:CD630_20330, dsy:DSY1415, fno:Fnod_1206, bmyc:DJ92_5606, erd:G7062_03840, cdf:CD630_12120, cad:Curi_c28520, cdf:CD630_32370, apra:G3A50_21160, fbt:D770_25305, lagg:B0E33_10030, vei:Veis_0353, emu:EMQU_0249, rhu:A3Q40_03845, cdf:CD630_03030, cdf:CD630_05440, crs:FQB35_12790, cdf:CD630_22060, loki:Lokiarch_40350, btt:HD73_0482, bcoh:BC6307_06830, nsa:Nitsa_0767, nsh:GXM_10276, cdf:CD630_08910